Arginine and proline metabolism in Escherichia coli str. K-12 substr. MG1655
Subsystem of EX_glc__D_e10.0-EX_glu__L_e8.33Context_Model (extrevaro/e-merlin), a genome-scale metabolic model of Escherichia coli str. K-12 substr. MG1655. It holds 29 reactions and 32 genes.
The model file names no subsystems; reactions are grouped by the subsystem or pathway that their identifiers have in BiGG, VMH, KEGG or MetaCyc, so a group may be only a fragment of its pathway.

reaction | equation | compartment | EC | gene rule | PMID
ABTA: 4-aminobutyrate transaminase | 4-Aminobutanoate + 2-Oxoglutarate -> L-Glutamate + Succinic semialdehyde | cytosol | 2.6.1.19 | puuE or gabT | -
ACGS: N-acetylglutamate synthase | Acetyl-CoA + L-Glutamate -> N-Acetyl-L-glutamate + Coenzyme A + H+ | cytosol | 2.3.1.1 | argA | -
ACGK: Acetylglutamate kinase | N-Acetyl-L-glutamate + ATP C10H12N5O13P3 -> N-Acetyl-L-glutamyl 5-phosphate + ADP C10H12N5O10P2 | cytosol | 2.7.2.8 | argB | -
AGPR: N-acetyl-g-glutamyl-phosphate reductase | N-Acetyl-L-glutamate 5-semialdehyde + Nicotinamide adenine dinucleotide phosphate + Phosphate <-> N-Acetyl-L-glutamyl 5-phosphate + H+ + Nicotinamide adenine dinucleotide phosphate - reduced | cytosol | 1.2.1.38 | argC | -
ACOTA: Acetylornithine transaminase | N2-Acetyl-L-ornithine + 2-Oxoglutarate <-> N-Acetyl-L-glutamate 5-semialdehyde + L-Glutamate | cytosol | 2.6.1.11 | astC or argD | -
GLU5K: Glutamate 5-kinase | ATP C10H12N5O13P3 + L-Glutamate -> ADP C10H12N5O10P2 + L-Glutamate 5-phosphate | cytosol | 2.7.2.11 | proB | -
G5SD: Glutamate-5-semialdehyde dehydrogenase | L-Glutamate 5-phosphate + H+ + Nicotinamide adenine dinucleotide phosphate - reduced -> L-Glutamate 5-semialdehyde + Nicotinamide adenine dinucleotide phosphate + Phosphate | cytosol | 1.2.1.41 | proA | -
G5SADs: L-glutamate 5-semialdehyde dehydratase (spontaneous) | L-Glutamate 5-semialdehyde -> 1-Pyrroline-5-carboxylate + H2O + H+ | cytosol | - | none (spontaneous) | -
P5CD: 1-pyrroline-5-carboxylate dehydrogenase | 1-Pyrroline-5-carboxylate + 2 H2O + Nicotinamide adenine dinucleotide -> L-Glutamate + H+ + Nicotinamide adenine dinucleotide - reduced | cytosol | 1.2.1.88, 1.5.1.12 | putA | -
P5CR: Pyrroline-5-carboxylate reductase | 1-Pyrroline-5-carboxylate + 2 H+ + Nicotinamide adenine dinucleotide phosphate - reduced -> Nicotinamide adenine dinucleotide phosphate + L-Proline | cytosol | 1.5.1.2 | proC | -
PROD2: Proline dehydrogenase | Flavin adenine dinucleotide oxidized + L-Proline -> 1-Pyrroline-5-carboxylate + Flavin adenine dinucleotide reduced + H+ | cytosol | 1.5.-.-, 1.5.99.8 | putA | -
GHBDHx: Gamma-hydroxybutyrate dehydrogenase (NADH) | H+ + Nicotinamide adenine dinucleotide - reduced + Succinic semialdehyde <-> Gamma-hydroxybutyrate + Nicotinamide adenine dinucleotide | cytosol | 1.1.1.61 | yihU | -
ACODA: Acetylornithine deacetylase | N2-Acetyl-L-ornithine + H2O -> Acetate + Ornithine | cytosol | 3.5.1.14, 3.5.1.16 | argE | -
ORNDC: Ornithine Decarboxylase | H+ + Ornithine -> CO2 + Putrescine | cytosol | 4.1.1.17 | speF or speC | -
SPMS: Spermidine synthase | S-Adenosylmethioninamine + Putrescine -> 5-Methylthioadenosine + H+ + Spermidine | cytosol | 2.5.1.16 | speE | -
MTAN: Methylthioadenosine nucleosidase | 5-Methylthioadenosine + H2O -> 5-Methylthio-D-ribose + Adenine | cytosol | 3.2.2.16, 3.2.2.9 | mtn | -
GSPMDS: Glutathionylspermidine synthetase | ATP C10H12N5O13P3 + Reduced glutathione + Spermidine -> ADP C10H12N5O10P2 + Glutathionylspermidine + H+ + Phosphate | cytosol | 6.3.1.8, 6.3.1.9 | gss | -
GSPMDA: Glutathionylspermidine amidase | Glutathionylspermidine + H2O -> Reduced glutathione + Spermidine | cytosol | 3.5.1.-, 3.5.1.78 | gss | -
SPMDAT1: Spermidine acetyltransferase | Acetyl-CoA + Spermidine -> N1-Acetylspermidine + Coenzyme A + H+ | cytosol | 2.3.1.57 | speG | -
SPMDAT2: Spermidine acetyltransferase (N8) | Acetyl-CoA + Spermidine -> Coenzyme A + H+ + N8-Acetylspermidine | cytosol | 2.3.1.57, 2.6.1.29 | speG | -
OCBT: Ornithine carbamoyltransferase | Carbamoyl phosphate + Ornithine <-> L-Citrulline + H+ + Phosphate | cytosol | 2.1.3.3 | argF or argI | -
ARGSS: Argininosuccinate synthase | L-Aspartate + ATP C10H12N5O13P3 + L-Citrulline -> AMP C10H12N5O7P + N(omega)-(L-Arginino)succinate + H+ + Diphosphate | cytosol | 6.3.4.5 | argG | -
ARGSL: Argininosuccinate lyase | N(omega)-(L-Arginino)succinate <-> L-Arginine + Fumarate | cytosol | 4.3.2.1 | argH | -
ARGDC: Arginine decarboxylase | L-Arginine + H+ -> Agmatine + CO2 | cytosol | 4.1.1.19 | adiA | -
ADMDC: Adenosylmethionine decarboxylase | S-Adenosyl-L-methionine + H+ -> S-Adenosylmethioninamine + CO2 | cytosol | 4.1.1.50 | speD | -
APCS: Aminopropylcadaverine synthase | 1,5-Diaminopentane + S-Adenosylmethioninamine -> 5-Methylthioadenosine + H+ + N-3-aminopropyl-1,5-diaminopentane | cytosol | 2.5.1, 2.5.1.16 | speE | -
AMPTASEPG: Aminopeptidase (pro-gly) | H2O + L-Prolinylglycine -> Glycine + L-Proline | cytosol | - | pepD or pepN or pepB or pepA | -
CBPS: Carbamoyl-phosphate synthase (glutamine-hydrolysing) | 2 ATP C10H12N5O13P3 + L-Glutamine + H2O + Bicarbonate -> 2 ADP C10H12N5O10P2 + Carbamoyl phosphate + L-Glutamate + 2 H+ + Phosphate | cytosol | 6.3.5.5 | carA and carB | -
SGSAD: Succinylglutamic semialdehyde dehydrogenase | H2O + Nicotinamide adenine dinucleotide + N2-Succinyl-L-glutamate 5-semialdehyde -> 2 H+ + Nicotinamide adenine dinucleotide - reduced + N2-Succinyl-L-glutamate | cytosol | 1.2.1.71 | astD | -